Cardiolipin Biosynthesis CL(a-13:0/14:0/a-15:0/20:0) (SMP0230695)

Organism: Homo sapiens
Category: Metabolite Pathway / Metabolic

Reactions among these elements
1. Dihydroxyacetone phosphate + NADH => Glycerol 3-phosphate + NAD; catalysed by Glycerol-3-phosphate dehydrogenase [NAD(+)], cytoplasmic (GPD1)
2. Anteisotridecanoyl-CoA + Glycerol 3-phosphate => Coenzyme A + LysoPA(a-13:0/0:0); catalysed by Glycerol-3-phosphate acyltransferase (GPAM)

Proteins
Glycerol-3-phosphate dehydrogenase [NAD(+)], cytoplasmic (GPD1, P21695); 1-Acyl-sn-glycerol-3-phosphate acyltransferase epsilon (AGPAT5, Q9NUQ2); Phosphatidate cytidylyltransferase 2 (CDS2, O95674); CDP-diacylglycerol--glycerol-3-phosphate 3-phosphatidyltransferase, mitochondrial (PGS1, Q32NB8); Phosphatidylglycerophosphatase and protein-tyrosine phosphatase 1 (PTPMT1, Q8WUK0); Cardiolipin synthase (CRLS1, Q9UJA2); Glycerol-3-phosphate acyltransferase

Genes in the diagram
GPAM

Metabolites
Anteisotridecanoyl-CoA; Coenzyme A; Cytidine monophosphate; Cytidine triphosphate; Dihydroxyacetone phosphate; Glycerol 3-phosphate; Hydrogen Ion; LysoPA(a-13:0/0:0); NAD; NADH; PG(16:0/16:0); Phosphate; Pyrophosphate; Tetradecanoyl-CoA ; Water

Description
Cardiolipin (CL) is an important component of the inner mitochondrial membrane where it constitutes about 20% of the total lipid composition. It is essential for the optimal function of numerous enzymes that are involved in mitochondrial energy metabolism (Wikipedia). Cardiolipin biosynthesis occurs mainly in the mitochondria, but there also exists an alternative synthesis route for CDP-diacylglycerol that takes place in the endoplasmic reticulum. This second route may supplement this pathway. All membrane-localized enzymes are coloured dark green in the image. First, dihydroxyacetone phosphate (or glycerone phosphate) from glycolysis is used by the cytosolic enzyme glycerol-3-phosphate dehydrogenase [NAD(+)] to synthesize sn-glycerol 3-phosphate. Second, the mitochondrial outer membrane enzyme glycerol-3-phosphate acyltransferase esterifies an acyl-group to the sn-1 position of sn-glycerol 3-phosphate to form 1-acyl-sn-glycerol 3-phosphate (lysophosphatidic acid or LPA). Third, the enzyme 1-acyl-sn-glycerol-3-phosphate acyltransferase converts LPA into phosphatidic acid (PA or 1,2-diacyl-sn-glycerol 3-phosphate) by esterifying an acyl-group to the sn-2 position of the glycerol backbone. PA is then transferred to the inner mitochondrial membrane to continue cardiolipin synthesis. Fourth, magnesium-dependent phosphatidate cytidylyltransferase catalyzes the conversion of PA into CDP-diacylglycerol. Fifth, CDP-diacylglycerol--glycerol-3-phosphate 3-phosphatidyltransferase synthesizes phosphatidylglycerophosphate (PGP). Sixth, phosphatidylglycerophosphatase and protein-tyrosine phosphatase dephosphorylates PGP to form phosphatidylglycerol (PG). Last, cardiolipin synthase catalyzes the synthesis of cardiolipin by transferring a phosphatidyl group from a second CDP-diacylglycerol to PG. It requires a divalent metal cation cofactor.

References
PMID 16678169, PMID 21173190, PMID 22409430, PMID 16460752, PMID 24549054, PMID 7772607, PMID 14702039, PMID 17974005